output_pathwaytools_UTI89 (PaulineGHG/aucomana): formaldehyde oxidation VII (THF pathway)
Organism: an organism or community that the file does not name
4 reactions and 2 genes.

reaction | equation | compartment | EC | gene rule | PMID
FORMYLTHFDEFORMYL-RXN: formyltetrahydrofolate deformylase | an N10-formyltetrahydrofolate + H2O => a tetrahydrofolate + formate + H+ | cytosol | - | UTI89_C1428 | -
RXN-2881: formaldehyde thf binding | formaldehyde + a tetrahydrofolate => a 5,10-methylenetetrahydrofolate + H2O | cytosol | - | - | -
METHYLENETHFDEHYDROG-NADP-RXN: 5,10-methylene-tetrahydrofolate dehydrogenase; 5,10-methylene-tetrahydrofolate cyclohydrolase | a 5,10-methylenetetrahydrofolate + NADP+ <=> a 5,10-methenyltetrahydrofolate + NADPH | cytosol | - | UTI89_C0559 | -
METHENYLTHFCYCLOHYDRO-RXN: 5,10-methylene-tetrahydrofolate dehydrogenase; 5,10-methylene-tetrahydrofolate cyclohydrolase | a 5,10-methenyltetrahydrofolate + H2O <=> an N10-formyltetrahydrofolate + H+ | cytosol | - | UTI89_C0559 | -